CYTOCHROME METABOLISM in an organism or community that the file does not name
Subsystem of Reduced_model_CF_ZeLa_P4_Bio146 (LewisLabUCSD/iCHO3K), a genome-scale metabolic model of an organism or community that the file does not name. It holds 3 reactions and 9 genes.

1. Fatty acid omega-hydroxylase
   H+ + o2 + NADPH + dodecanoate (n-c12:0) -> h2o + NADP+ + omega hydroxy dodecanoate (n-c12:0)  (cytosol)
   Genes: (LOC100767149 or LOC100767921 or LOC100768211 or LOC100768783 or LOC100769255 or LOC100755384 or LOC100773614 or LOC100750743) and Por

2. Fatty acid omega-hydroxylase
   H+ + o2 + NADPH + tetradecanoate (n-c14:0) -> h2o + NADP+ + omega hydroxy tetradecanoate (n-c14:0)  (cytosol)
   Genes: LOC100767149 or LOC100767921 or LOC100768211 or LOC100768783 or LOC100750743

3. Fatty acid omega-hydroxylase, EC 1.14.13.
   H+ + o2 + NADPH + hexadecanoate (n-c16:0) -> h2o + NADP+ + omega hydroxy hexadecanoate (n-c16:0)  (cytosol)
   Genes: LOC100767149 or LOC100767921 or LOC100768211 or LOC100768783 or LOC100750743

Genes: LOC100767149, LOC100767921, LOC100768211, LOC100768783, LOC100769255, LOC100755384, LOC100773614, LOC100750743, Por